sucrose biosynthesis I (from photosynthesis) in Hoylesella buccalis ATCC 35310
Subsystem of Generated by homology with MetaCyc database (JunGeng/Microbiota-D3), a genome-scale metabolic model of Hoylesella buccalis ATCC 35310. It holds 3 reactions and 3 genes.

1. glyceraldehyde-3-phosphate dehydrogenase;NAD-dependent glyceraldehyde-3-phosphate dehydrogenase;NAD+-dependent glyceraldehyde-3-phosphate dehydrogenase;glyceraldehyde 3-phosphate dehydrogenase, EC 1.2.1.12
   D-glyceraldehyde 3-phosphate + NAD+ + phosphate ⇌ 3-phospho-D-glyceroyl-phosphate + NADH + H+  (system)
   Genes: gap

2. phosphoglycerate kinase;3-phosphoglycerate kinase, EC 2.7.2.3
   ATP + 3-phospho-D-glycerate ⇌ ADP + 3-phospho-D-glyceroyl-phosphate  (system)
   Genes: WP_004350367.1

3. phosphohexose isomerase;phosphoglucose isomerase;glucose-6-phosphate isomerase;Glucose-6-phosphate isomerase;glucose 6-phosphate isomerase, EC 5.3.1.9
   D-glucose-6-phosphate ⇌ beta-D-fructofuranose 6-phosphate  (system)
   Genes: WP_004349360.1

Genes: gap, WP_004350367.1, WP_004349360.1